P1_C10 (Mvgnu/glyclact): Cholesterol degradation
Organism: an organism or community that the file does not name
29 reactions and 2 genes.
The model file names no subsystems; reactions are grouped by the subsystem or pathway that their identifiers have in BiGG, VMH, KEGG or MetaCyc, so a group may be only a fragment of its pathway.

- Chsterol c + NAD+ => Cholest-4-en-3-one + H+ + NADH in the cytosol. MNXR19104, encoded by NLLLEJLF_00207.
- Cholest-4-en-3-one + NADH + O2 => H+ + H2O + 26-Hydroxycholest-4-en-3-one + NAD+ in the cytosol. MNXR19061, encoded by NLLLEJLF_04303.
- 26-Hydroxycholest-4-en-3-one + NAD+ => H+ + NADH + 26-Oxocholest-4-en-3-one in the cytosol. CYP2, encoded by NLLLEJLF_04303.
- H+ + NADH + O2 + 26-Oxocholest-4-en-3-one => 26-Carboxycholest-4-en-3-one + H2O + NAD+ in the cytosol. CYP3, encoded by NLLLEJLF_04303.
- ATP + 26-Carboxycholest-4-en-3-one + CoA + 3 H+ => ADP + CoA-cholest-4-en-3-one C8 side chain + Phosphate in the cytosol. MNXR86378, no gene assigned.
- CoA-cholest-4-en-3-one C8 side chain + FAD => CoA-24-ene-cholest-4-en-3-one C8 side chain + FADH2 in the cytosol. MNXR87732, no gene assigned.
- CoA-24-ene-cholest-4-en-3-one C8 side chain + H2O <=> CoA-24-hydroxy-cholest-4-en-3-one C8 side chain in the cytosol. ECHA191, no gene assigned.
- CoA-24-hydroxy-cholest-4-en-3-one C8 side chain + NAD+ => H+ + NADH + CoA-24-one-cholest-4-en-3-one C8 side chain in the cytosol. FADB2, no gene assigned.
- CoA + CoA-24-one-cholest-4-en-3-one C8 side chain => CoA-cholest-4-en-3-one C5 side chain + Propanoyl-CoA in the cytosol. MNXR76950, no gene assigned.
- CoA-cholest-4-en-3-one C5 side chain + FAD => CoA-22-ene-cholest-4-en-3-one C5 side chain + FADH2 in the cytosol. MNXR87732, no gene assigned.
- CoA-22-ene-cholest-4-en-3-one C5 side chain + H2O <=> CoA-22-hydroxy-cholest-4-en-3-one C5 side chain in the cytosol. ECHA192, no gene assigned.
- CoA-22-hydroxy-cholest-4-en-3-one C5 side chain + NAD+ => H+ + NADH + CoA-22-one-cholest-4-en-3-one C5 side chain in the cytosol. FADB3, no gene assigned.
- CoA + CoA-22-one-cholest-4-en-3-one C5 side chain => Acetyl-CoA + CoA-cholest-4-en-3-one C3 side chain in the cytosol. MNXR22325, no gene assigned.
- CoA-cholest-4-en-3-one C3 side chain + FAD + H+ => CoA-20-ene-cholest-4-en-3-one C5 side chain + FADH2 in the cytosol. MNXR87738, no gene assigned.
- CoA-20-ene-cholest-4-en-3-one C5 side chain + H2O <=> CoA-20-hydroxy-cholest-4-en-3-one C5 side chain in the cytosol. ECHA193, no gene assigned.
- CoA-20-hydroxy-cholest-4-en-3-one C5 side chain => Androst-4-ene-3,17-dione + 4 H+ + Propanoyl-CoA in the cytosol. MNXR76960, no gene assigned.
- Androst-4-ene-3,17-dione + NAD+ => Androsta-1,4-diene-3,17-dione + H+ + NADH in the cytosol. MNXR85993, no gene assigned.
- Androsta-1,4-diene-3,17-dione + H+ + NADH + O2 => 9alpha-Hydroxyandrosta-1,4-diene-3,17-dione + H2O + NAD+ in the cytosol. R09860, no gene assigned.
- 9alpha-Hydroxyandrosta-1,4-diene-3,17-dione => Secophenol in the cytosol. MNXR19078, no gene assigned.
- Secophenol + Reduced FMN + O2 => 3,4-Dihydroxy-9,10-secoandrosta-1,3,5(10)-triene-9,17-dione + FMN C17H19N4O9P + H2O in the cytosol. MNXR75761, no gene assigned.
- 3,4-Dihydroxy-9,10-secoandrosta-1,3,5(10)-triene-9,17-dione + O2 => 9,10-disecoandrosta-1(10),2-dien-4-oate in the cytosol. R04597, no gene assigned.
- 9,10-disecoandrosta-1(10),2-dien-4-oate + H2O => (2Z,4Z)-2-Hydroxyhexa-2,4-dienoic acid + 3-[(3aS,4S,7aS)-7a-Methyl-1,5-dioxo-octahydro-1H-inden-4-yl]propanoic acid in the cytosol. MNXR76953, no gene assigned.
- H2O + (2Z,4Z)-2-Hydroxyhexa-2,4-dienoic acid => 4-Hydroxy-2-oxohexanoic acid + H+ in the cytosol. R09960, no gene assigned.
- H+ + 3-[(3aS,4S,7aS)-7a-Methyl-1,5-dioxo-octahydro-1H-inden-4-yl]propanoic acid + NADH => 3-[(3aS,4S,7aS)-7a-Methyl-1-hydroxy-5-oxo-octahydro-1H-inden-4-yl]propanoic acid + NAD+ in the cytosol. HIPA, no gene assigned.
- 3-[(3aS,4S,7aS)-7a-Methyl-1-hydroxy-5-oxo-octahydro-1H-inden-4-yl]propanoic acid + ATP + CoA + 3 H+ => 5-hydroxy-3-[(3aS,4S,5R,7aS)-7a-methyl-1,5-dioxo-octahydro-1H-inden-4-yl]propanoyl-CoA + AMP + Diphosphate in the cytosol. IPDAB, no gene assigned.
- 5-hydroxy-3-[(3aS,4S,5R,7aS)-7a-methyl-1,5-dioxo-octahydro-1H-inden-4-yl]propanoyl-CoA + FAD => FADH2 + (2E)-3-[(3aS,4S,5R,7aS)-5-hydroxy-7a-methyl-1-oxo-octahydro-1H-inden-4-yl]prop-2-enoyl-CoA in the cytosol. MNXR87739, no gene assigned.
- H2O + (2E)-3-[(3aS,4S,5R,7aS)-5-hydroxy-7a-methyl-1-oxo-octahydro-1H-inden-4-yl]prop-2-enoyl-CoA => 3-[(3aS,4S,5R,7aS)-5-hydroxy-7a-methyl-1-oxo-octahydro-1H-inden-4-yl]-3-hydroxypropanoyl-CoA in the cytosol. MNXR84970, no gene assigned.
- 3-[(3aS,4S,5R,7aS)-5-hydroxy-7a-methyl-1-oxo-octahydro-1H-inden-4-yl]-3-hydroxypropanoyl-CoA + NAD+ => H+ + 3-[(3aS,4S,5R,7aS)-5-hydroxy-7a-methyl-1-oxo-octahydro-1H-inden-4-yl]-3-oxopropanoyl-CoA + NADH in the cytosol. MNXR22345, no gene assigned.
- H2O + 3-[(3aS,4S,5R,7aS)-5-hydroxy-7a-methyl-1-oxo-octahydro-1H-inden-4-yl]-3-oxopropanoyl-CoA => Acetyl-CoA + 3-[(3aS,4S,5R,7aS)-5-hydroxy-7a-methyl-1-oxo-octahydro-1H-indene-4-carboxylate in the cytosol. HIAA, no gene assigned.

Genes: NLLLEJLF_00207, NLLLEJLF_04303